One subsystem of AGORA2 Escherichia coli KTE88, a genome-scale metabolic model of Escherichia coli KTE88, version 2.01: 26 reactions and 28 genes.

1. Amylomaltase (maltotriose), EC 2.4.1.25
   Maltose + maltotriose => D-glucose + Maltotetraose  (cytosol)
   Genes: WGS_RS06955

2. beta-glucosidase (methyl-alpha-D-glucoside), EC 3.2.1.21
   H2O + alpha-Methyl-D-glucoside <=> D-glucose + methanol  (cytosol)
   Genes: WP_000871488.1

3. beta-glucosidase, EC 3.2.1.21
   H2O + beta-Methylglucoside <=> D-glucose + methanol  (cytosol)
   Genes: WP_000871488.1

4. Maltose phosphorylase, EC 2.4.1.8
   Maltose + phosphate <=> beta D-Glucose 1-phosphate + D-glucose  (cytosol)
   Genes: WGS_RS17350 and WGS_RS17350

5. alpha,alpha-Trehalose:orthophosphate beta-D-glucosyltransferase, EC 2.4.1.64
   phosphate + Trehalose <=> beta D-Glucose 1-phosphate + D-glucose  (cytosol)
   Genes: WGS_RS17350 and WGS_RS17350

6. Sucrose:sucrose 1F-beta-D-fructosyltransferase
   2 Sucrose <=> 1F-beta-D-Fructosylsucrose + D-glucose  (cytosol)
   Genes: WGS_RS19200 or WP_001298298.1

7. Amylomaltase (maltotetraose), EC 2.4.1.25
   Maltose + Maltotetraose => D-glucose + maltopentaose  (cytosol)
   Genes: WGS_RS06955

8. Amylomaltase (maltopentaose), EC 2.4.1.25
   Maltose + maltopentaose => D-glucose + Maltohexaose  (cytosol)
   Genes: WGS_RS06955

9. Amylomaltase (maltohexaose), EC 2.4.1.25
   Maltose + Maltohexaose => D-glucose + maltoheptaose  (cytosol)
   Genes: WGS_RS06955

10. Maltodextrin phosphorylase (maltoheptaose), EC 2.4.1.1
   maltoheptaose + phosphate <=> D-Glucose 1-phosphate + Maltohexaose  (cytosol)
   Genes: WP_000081907.1 or WGS_RS06950

11. 3 phospho D glyceroyl phosphate alpha D glucose 1 phosphate 6 phosphotransferase
   3-Phospho-D-glyceroyl phosphate + D-Glucose 1-phosphate => 3-Phospho-D-glycerate + Alpha-D-Glucose 1,6-bisphosphate  (cytosol)
   Genes: WGS_RS04380

12. D Glucose 1 phosphate D glucose 1 phosphate 6 phosphotransferase irreversible
   2 D-Glucose 1-phosphate + H+ => Alpha-D-Glucose 1,6-bisphosphate + D-glucose  (cytosol)
   Genes: WP_001297976.1

13. Maltodextrin phosphorylase (maltopentaose), EC 2.4.1.1
   maltopentaose + phosphate <=> D-Glucose 1-phosphate + Maltotetraose  (cytosol)
   Genes: WGS_RS06950 or WP_000081907.1

14. Maltodextrin phosphorylase (maltohexaose), EC 2.4.1.1
   Maltohexaose + phosphate <=> D-Glucose 1-phosphate + maltopentaose  (cytosol)
   Genes: WGS_RS06950 or WP_000081907.1

15. 1,4-beta-D-Glucan glucohydrolase, EC 3.2.1.21
   cellobiose + H2O => 2 D-glucose  (cytosol)
   Genes: WP_000871488.1

16. beta-glucoside kinase, cellobiose kinase
   ATP + cellobiose => 6-Phospho-beta-D-glucosyl-(1,4)-D-glucose + ADP + H+  (cytosol)
   Genes: WP_001116598.1 or WGS_RS18375

17. glycogen synthase (ADPGlc), EC 2.4.1.21
   ADP alpha-D-glucoside(2-) => ADP + Glycogen + H+  (cytosol)
   Genes: WGS_RS06850

18. glycogen phosphorylase
   Glycogen + phosphate => D-Glucose 1-phosphate  (cytosol)
   Genes: (WGS_RS06950 or WP_000081907.1) or (WP_000993444.1 or WGS_RS06855)

19. Alpha-Glucosidase, EC 3.2.1.20
   H2O + Maltose => 2 D-glucose  (cytosol)
   Genes: WP_000695434.1 or WGS_RS21720

20. maltose-6-phosphate hydrolase, EC 3.2.1.122
   H2O + Maltose 6-phosphate => D-Glucose 6-phosphate + D-glucose  (cytosol)

21. alpha,alpha-trehalose-phosphate synthase (UDP-forming), EC 2.4.1.15
   D-Glucose 6-phosphate + UDPglucose => H+ + alpha,alpha-Trehalose 6-phosphate + UDP  (cytosol)
   Genes: WGS_RS14855

22. trehalose-6-phosphate hydrolase, EC 3.2.1.93
   H2O + alpha,alpha-Trehalose 6-phosphate => D-Glucose 6-phosphate + D-glucose  (cytosol)
   Genes: WGS_RS02635

23. trehalose-phosphatase, EC 3.1.3.12
   H2O + alpha,alpha-Trehalose 6-phosphate => phosphate + Trehalose  (cytosol)
   Genes: WGS_RS14850

24. Alpha, Alpha-Trehalase, EC 3.2.1.28
   H2O + Trehalose => 2 D-glucose  (cytosol)
   Genes: (WP_000934214.1 or WGS_RS17930 or WP_000841746.1) or WGS_RS06375 or (WP_000945910.1 or WGS_RS16185)

25. maltose O-acetyltransferase, EC 2.3.1.79
   Acetyl-CoA + Maltose <=> Acetyl-maltose + CoA  (cytosol)
   Genes: WP_000102539.1 or WGS_RS21445

26. UDPglucose Pyrophosphohydrolase, EC 3.6.1.45, 3.6.1.8, 3.6.1.9
   H2O + UDPglucose => D-Glucose 1-phosphate + 2 H+ + UMP  (cytosol)
   Genes: WGS_RS21340

Subsystem: Starch and sucrose metabolism